A KEGG organism pathway
Organism: Curtobacterium sp. TXMA1 (Prokaryotes > Bacteria > Actinomycetota > Curtobacterium)
Derived from the reference map by orthology, which does not show that the pathway is active here.
Only part of this genome's gene assignments is listed here.

Reactions:
4-Methylcatechol => 2-Hydroxy-5-methyl-cis,cis-muconic semialdehyde. 4-Methylcatechol + Oxygen <=> 2-Hydroxy-5-methyl-cis,cis-muconic semialdehyde (R05295, EC 1.13.11.2). Catalysed by catechol 2,3-dioxygenase: LCG91_02835.
2,3-Dihydroxytoluene => 2-Hydroxy-6-keto-2,4-heptadienoate. 2,3-Dihydroxytoluene + Oxygen <=> 2-Hydroxy-6-keto-2,4-heptadienoate (R04089, EC 1.13.11.2). Catalysed by catechol 2,3-dioxygenase: LCG91_02835.

The pathway described above: Xylene degradation - Curtobacterium sp. TXMA1
KEGG pathway curt00622
Class: Metabolism > Xenobiotics biodegradation and metabolism
